Unassigned in Zymomonas mobilis subsp. mobilis ZM4 = ATCC 31821
Subsystem of iZM4_478 (danlab-uw/zmRBA), a genome-scale metabolic model of Zymomonas mobilis subsp. mobilis ZM4 = ATCC 31821. It holds 4 reactions and 5 genes.

1. ATP maintenance requirement (ATPM), EC 3.6.1.15, 3.6.1.3, 3.6.1.5
   ATP + H2O => ADP + H+ + Phosphate  (cytoplasm)

2. flavodoxin reductase (NADPH) (FLDR2)
   2 flavodoxin semi oxidized + Nicotinamide adenine dinucleotide phosphate - reduced <=> 2 Flavodoxin reduced + H+ + Nicotinamide adenine dinucleotide phosphate  (cytoplasm)
   Genes: ZMO1753

3. glutaredoxin reductase (GRXR), EC 1.8.4.2
   glutaredoxin (oxidized) + 2 Reduced glutathione => glutaredoxin (reduced) + Oxidized glutathione  (cytoplasm)
   Genes: ZMO0573 or ZMO0753 or ZMO1873

4. HCO3 equilibration reaction (HCO3E), EC 4.2.1.1
   CO2 + H2O <=> H+ + Bicarbonate  (cytoplasm)
   Genes: ZMO1133

Genes: ZMO1753, ZMO0573, ZMO0753, ZMO1873, ZMO1133